uh2_transposed_filled_constrained (YahyaFarooqi/AntiGEM): genome-scale metabolic model of Bacillus subtilis subsp. subtilis str. 168
File uh2_transposed_filled_constrained.xml in the GitHub repository YahyaFarooqi/AntiGEM.

The model has 345 reactions, 355 metabolites and 336 genes. Metabolites by compartment: cytosol 333, extracellular space 22.
The model file names no subsystems; reactions are grouped by the subsystem or pathway that their identifiers have in BiGG, VMH, KEGG or MetaCyc, so a group may be only a fragment of its pathway.

Subsystems (reactions, genes):
- Lipids: 28, 21
- Nucleotide Salvage Pathway: 27, 20
- Cofactor and Prosthetic Group Biosynthesis: 24, 24
- Exchange and demand reactions: 18, 0
- Membrane Lipid Metabolism: 17, 10
- Cell Envelope Biosynthesis: 17, 18
- Purine and Pyrimidine Biosynthesis: 16, 15
- Valine, leucine, and isoleucine metabolism: 15, 14
- Tyrosine, Tryptophan, and Phenylalanine Metabolism: 12, 13
- Transport: 11, 13
- Arginine and proline metabolism: 11, 16
- Transport, extracellular: 9, 6
- Amino acids and related molecules: 9, 10
- Threonine and Lysine Metabolism: 9, 11
- Cell wall: 9, 13
- Folate Metabolism: 8, 10
- Citric Acid Cycle: 8, 14
- Methionine Metabolism: 7, 6
- Fatty acid synthesis: 7, 9
- Glycolysis / Gluconeogenesis: 6, 10
- Histidine metabolism: 6, 6
- Pentose phosphate pathway: 6, 5
- Fatty Acid Degradation: 5, 9
- Alternate Carbon Metabolism: 5, 4
- Alanine and Aspartate Metabolism: 4, 6
- Glycine and Serine Metabolism: 4, 4
- Nucleotides and nucleic acids: 4, 6
- Membrane bioenergetics: 3, 10
- Valine, leucine and isoleucine degradation: 3, 4
- Coenzymes and prosthetic groups: 2, 2
- Biomass and maintenance functions: 2, 0
- Oxidative Phosphorylation: 2, 12
- Nucleotide Metabolism: 2, 2
- Purine metabolism: 2, 2
- Terpenoid backbone biosynthesis: 2, 0
- Teichoic acid biosynthesis: 2, 3
- Glutamate metabolism: 2, 3
- Glyoxylate and dicarboxylate metabolism: 2, 4
- Anaplerotic Reactions: 2, 2
- Ubiquinone and other terpenoid-quinone biosynthesis: 1, 1
- Fructose and mannose metabolism: 1, 2
- Pyruvate metabolism: 1, 1
- Carbohydrate Metabolism: 1, 1
- Sulfur metabolism: 1, 1
- Alternate Carbon, Butanediol Metabolism: 1, 7
- Purine metabolism (De novo): 1, 2
- ROS Detoxification: 1, 3
- Cholesterol metabolism: 1, 0
- Folate biosynthesis: 1, 1
- Butanoate metabolism: 1, 0
- Glycerophospholipid metabolism: 1, 1
- Pyrimidine metabolism: 1, 1
- Nucleotides: 1, 1
- Carbohydrates and related molecules: 1, 3
- Phosphate and sulfur: 1, 2
- Aminosugars metabolism: 1, 2

Biomass reaction B subtilis biomass  demand: 0.000367 10-Formyltetrahydrofolate + 0.266902 L-Alanine + 0.00467 AMP + 0.193021 L-Arginine + 0.147987 L-Asparagine + 0.148014 L-Aspartate + 105.053 ATP + 0.003205 Calcium + 5e-06 Cardiolipin B subtilis + 0.000251 CDP + 0.001042 CMP + 0.038902 CTP + 0.05699 L-Cysteine + 0.00011 Diglucosyl 1 2 diacylglycerol + 0.022982 DATP + 0.01738 DCTP + 0.017398 DGTP + 0.022899 DTTP + 0.00345 Iron (Fe3+) + 0.00018 GDP + 0.260335 L-Glutamine + 0.260378 L-Glutamate + 0.408288 Glycine + 0.000503 GMP + 0.003624 Glycerol teichoic acid n45 unlinked unsubstituted + 0.002347 Glycerol teichoic acid n45 unlinked D ala substituted + 0.001819 Glycerol teichoic acid n45 unlinked glucose substituted + 0.062667 GTP + 105 H2O + 0.081739 L-Histidine + 0.269905 L-Isoleucine + 0.706312 Potassium + 0.346445 L-Leucine + 7e-06 Lipoteichoic acid n24 linked glucose substituted + 6e-06 Lipoteichoic acid n24 linked N acetyl D glucosamine + 1.8e-05 Lipoteichoic acid n24 linked D alanine substituted + 1.5e-05 Lipoteichoic acid n24 linked unsubstituted + 0.323093 L-Lysine + 2.2e-05 Lysylphophatidylglycerol + 8.6e-05 Monoglucosyl 1 2 diacylglycerol + 0.113326 L-Methionine + 0.101714 Magnesium + 0.000266 Menaquinol 7 + 0.016164 Nicotinamide adenine dinucleotide + 0.000934 Nicotinamide adenine dinucleotide phosphate + 0.000216 Nicotinamide adenine dinucleotide phosphate - reduced + 0.101817 Peptidoglycan subunit of Bacillus subtilis + 0.000176 Phosphatidylglycerol B subtils + 0.175939 L-Phenylalanine + 0.000918 Diphosphate + 0.160642 L-Proline + 0.00056 Phosphatidylethanolamine B subtilis + 0.216213 L-Serine + 6.6e-05 Triglucosyl 1 2 diacylglycerol + 0.003112 Minor teichoic acid acetylgalactosamine glucose phosphate n30 + 0.186317 L-Threonine + 0.054336 L-Tryptophan + 0.110824 L-Tyrosine + 0.041501 UTP + 0.306734 L-Valine => 104.997 ADP + 105 H+ + 104.986 Phosphate